One subsystem of Path2Models BMID000000142245, a genome-scale metabolic model of Chlamydia trachomatis IU824: 3 reactions and 1 gene.
The model assigns no subsystems; reactions are grouped by the KEGG pathway of their KEGG reaction, so a group may be only a fragment of its pathway. Arrows are two-way because the pipeline did not curate directions.

reaction | equation | compartment | EC | gene rule | PMID
L-Leucine:2-oxoglutarate aminotransferase | 4-methyl-2-oxopentanoate + L-glutamate <-> L-leucine zwitterion + 2-oxoglutarate | intracellular | 2.6.1.42, 2.6.1.6, 2.6.1.67 | BN197_7831 | -
L-Valine:2-oxoglutarate aminotransferase | 3-methyl-2-oxobutanoate + L-glutamate <-> L-valine zwitterion + 2-oxoglutarate | intracellular | 2.6.1.42, 2.6.1.6 | BN197_7831 | -
L-Isoleucine:2-oxoglutarate aminotransferase | 2-oxoglutarate + L-isoleucine zwitterion <-> (S)-3-methyl-2-oxovalerate + L-glutamate | intracellular | 2.6.1.42, 2.6.1.67 | BN197_7831 | -

Subsystem: Glucosinolate biosynthesis